Iron uptake and metabolism in an organism or community that the file does not name
Subsystem of Halopseudomonas (zimmermann-kogadeeva-group/Practical_Metabolic_modelling), a genome-scale metabolic model of an organism or community that the file does not name. It holds 6 reactions and 7 genes.
The model file names no subsystems; reactions are grouped by the subsystem or pathway that their identifiers have in BiGG, VMH, KEGG or MetaCyc, so a group may be only a fragment of its pathway.

reaction | equation | compartment | EC | gene rule | PMID
Ferric dicitrate chelation | 2 Citrate + Iron (Fe3+) ⇌ Fe(III)dicitrate | cytosol | - | none (spontaneous) | -
Ferric dicitrate reductase  fmn | 2 Fe(III)dicitrate + Reduced FMN → 4 Citrate + 2 Fe2+ + FMN C17H19N4O9P + 2 H+ | cytosol | - | FOUD01000015_1_17 | -
Ferrypioverdine  Pputida specific  Ton dependent transport | Ferrypyoverdine P putida KT2440 specific [extracellular space] + H+ [periplasm] → Ferrypyoverdine P putida KT2440 specific [periplasm] + H+ [cytosol] | several | - | (FOUD01000005_1_75 and FOUD01000023_1_36 and FOUD01000023_1_37) or (FOUD01000005_1_162 and FOUD01000005_1_75 and FOUD01000023_1_36 and FOUD01000023_1_37) | -
Ferrypyoverdine  dissociation reduction  Pputida specific | 2 Ferrypyoverdine P putida KT2440 specific + Reduced pyrroloquinoline-quinone ⇌ 2 Fe2+ + 2 H+ + Pyrroloquinoline-quinone + 2 Pyoverdine P putida specific | periplasm | - | - | -
Pyoverdine export system | ATP [cytosol] + H2O [cytosol] + Pyoverdine P putida specific [periplasm] → ADP [cytosol] + H+ [cytosol] + Phosphate [cytosol] + Pyoverdine P putida specific [extracellular space] | several | - | FOUD01000005_1_159 and FOUD01000018_1_59 | -
Ferripyoverdine complex formation  P putida KT2440 specific | Iron (Fe3+) + Pyoverdine P putida specific ⇌ Ferrypyoverdine P putida KT2440 specific | extracellular space | - | none (spontaneous) | -